One subsystem of AGORA2 Enterococcus faecium E0333, a genome-scale metabolic model of Enterococcus faecium E0333, version 2.01: 4 reactions and 4 genes.

reaction | equation | compartment | EC | gene rule | PMID
Acetoacetyl Coenzyme A:Acetate Coa-Transferase | Acetoacetate + ATP + CoA → Acetoacetyl-CoA + AMP + Diphosphate | cytosol | 6.2.1.16 | OGG_RS07930 and unknown gene | -
2-Oxobutanoate formate lyase | 2-Oxobutanoate + CoA → Formate + Propanoyl-CoA | cytosol | 2.3.1.54 | OGG_RS06705 | -
Phosphate acetyltransferase | phosphate + Propanoyl-CoA → CoA + Propanoyl phosphate | cytosol | 2.3.1.8 | OGG_RS12505 | -
Propionate kinase | ADP + Propanoyl phosphate ⇌ ATP + Propionate | cytosol | 2.7.2.1 | OGG_RS17450 | -

Genes: OGG_RS07930, OGG_RS06705, OGG_RS17450, OGG_RS12505

Subsystem: Propanoate metabolism